Monobactam biosynthesis - Francisella tularensis subsp. holarctica LVS
KEGG pathway ftl00261
Organism: Francisella tularensis subsp. holarctica LVS (Prokaryotes > Bacteria > other Gammaproteobacteria > Francisella)
Genes are placed on KEGG's reference pathway by orthology. The organism may not use every step.
Class: Metabolism > Biosynthesis of other secondary metabolites

Monobactams are beta-lactam antibiotics containing a monocyclic beta-lactam nucleus, which is structurally different from penicillin and cephalosporin core structures with another fused ring. This diagram shows biosynthesis of nocardicin A, a naturally occurring monobactam, via the pentapeptide formed by condensation of L-4-hydroxyphenylglycine (L-pHPG), L-arginine and L-serine. Other naturally occurring monobactams are also shown but the biosynthetic pathway is not yet fully characterized. Sulfazecin and other 3-aminomonobactamic acid derivatives are derived from serine or threonine, and tabtoxinine-beta-lactam is a phytotoxin. Aztreonam, a synthetic monobactam originally isolated as SQ 26,180 from Chromobacterium violaceum, is the first clinically used monobactam.

## Reactions
* Sulfate => Adenylyl sulfate. ATP + Sulfate <=> Diphosphate + Adenylyl sulfate (R00529, EC 2.7.7.4). Catalysed by sulfate adenylyltransferase subunit 1: FTL_1034.

## Other genes on the map
* FTL_0494: aspartate semialdehyde dehydrogenase [K00133; EC 1.2.1.11]
